Biosynthesis of cofactors - Alteromonas mediterranea UM4b (part 1 of 2)
KEGG pathway amad01240
Organism: Alteromonas mediterranea UM4b (Prokaryotes > Bacteria > other Gammaproteobacteria > Alteromonas)
Derived from the reference map by orthology, which does not show that the pathway is active here.
Class: Pathway map

[Riboflavin biosynthesis, plants and bacteria, GTP => riboflavin/FMN/FAD (module M00125, complete in this genome)]
1. GTP => 2,5-Diamino-6-(5-phospho-D-ribosylamino)pyrimidin-4(3H)-one. GTP + 4 H2O <=> Formate + 2,5-Diamino-6-(5-phospho-D-ribosylamino)pyrimidin-4(3H)-one + 2 Orthophosphate (R00425, EC 3.5.4.25). Catalysed by GTP cyclohydrolase II: I636_00905; 3,4-dihydroxy 2-butanone 4-phosphate synthase / GTP cyclohydrolase II: I636_12960.
2. 2,5-Diamino-6-(5-phospho-D-ribosylamino)pyrimidin-4(3H)-one => 5-Amino-6-(5'-phosphoribosylamino)uracil. 2,5-Diamino-6-(5-phospho-D-ribosylamino)pyrimidin-4(3H)-one + H2O <=> 5-Amino-6-(5'-phosphoribosylamino)uracil + Ammonia (R03459, EC 3.5.4.26). Catalysed by diaminohydroxyphosphoribosylaminopyrimidine deaminase / 5-amino-6-(5-phosphoribosylamino)uracil reductase: I636_12970.
3. 5-Amino-6-(5'-phosphoribosylamino)uracil => 5-Amino-6-(5'-phospho-D-ribitylamino)uracil. 5-Amino-6-(5'-phospho-D-ribitylamino)uracil + NADP+ <=> 5-Amino-6-(5'-phosphoribosylamino)uracil + NADPH + H+ (R03458, EC 1.1.1.193). Catalysed by diaminohydroxyphosphoribosylaminopyrimidine deaminase / 5-amino-6-(5-phosphoribosylamino)uracil reductase: I636_12970.
4. 5-Amino-6-(5'-phospho-D-ribitylamino)uracil => 5-Amino-6-(1-D-ribitylamino)uracil. 5-Amino-6-(5'-phospho-D-ribitylamino)uracil + H2O <=> 5-Amino-6-(1-D-ribitylamino)uracil + Orthophosphate (R07280, EC 3.1.3.104). Catalysed by FMN hydrolase / 5-amino-6-(5-phospho-D-ribitylamino)uracil phosphatase: I636_00955.
5. New starting compound: D-Ribulose 5-phosphate => L-3,4-Dihydroxybutan-2-one 4-phosphate. D-Ribulose 5-phosphate <=> L-3,4-Dihydroxybutan-2-one 4-phosphate + Formate (R07281, EC 4.1.99.12). Catalysed by 3,4-dihydroxy 2-butanone 4-phosphate synthase / GTP cyclohydrolase II: I636_12960.
6. 5-Amino-6-(1-D-ribitylamino)uracil + L-3,4-Dihydroxybutan-2-one 4-phosphate => 6,7-Dimethyl-8-(D-ribityl)lumazine. 5-Amino-6-(1-D-ribitylamino)uracil + L-3,4-Dihydroxybutan-2-one 4-phosphate <=> 6,7-Dimethyl-8-(D-ribityl)lumazine + 2 H2O + Orthophosphate (R04457, EC 2.5.1.78). Catalysed by 6,7-dimethyl-8-ribityllumazine synthase: ribH (I636_12955).
7. 6,7-Dimethyl-8-(D-ribityl)lumazine => Riboflavin. 2 6,7-Dimethyl-8-(D-ribityl)lumazine <=> Riboflavin + 5-Amino-6-(1-D-ribitylamino)uracil (R00066, EC 2.5.1.9). Catalysed by riboflavin synthase: I636_12965.
8. Riboflavin => FMN. ATP + Riboflavin <=> ADP + FMN (R00549, EC 2.7.1.26). Catalysed by riboflavin kinase / FMN adenylyltransferase: I636_13190.
9. FMN => FAD. ATP + FMN <=> Diphosphate + FAD (R00161, EC 2.7.7.2). Catalysed by riboflavin kinase / FMN adenylyltransferase: I636_13190.

[Tetrahydrofolate biosynthesis, GTP => THF (module M00126, complete in this genome)]
1. GTP => Formamidopyrimidine nucleoside triphosphate. GTP + H2O <=> Formamidopyrimidine nucleoside triphosphate (R00428, EC 3.5.4.16). Catalysed by GTP cyclohydrolase IA: folE (I636_17830).
2. Formamidopyrimidine nucleoside triphosphate => 2,5-Diaminopyrimidine nucleoside triphosphate. Formamidopyrimidine nucleoside triphosphate + H2O <=> 2,5-Diaminopyrimidine nucleoside triphosphate + Formate (R05046, EC 3.5.4.16). Catalysed by GTP cyclohydrolase IA: folE.
3. 2,5-Diaminopyrimidine nucleoside triphosphate <=> 2,5-Diamino-6-(5'-triphosphoryl-3',4'-trihydroxy-2'-oxopentyl)-amino-4-oxopyrimidine (R05048, EC 3.5.4.16). Catalysed by GTP cyclohydrolase IA: folE.
4. 2,5-Diamino-6-(5'-triphosphoryl-3',4'-trihydroxy-2'-oxopentyl)-amino-4-oxopyrimidine => 7,8-Dihydroneopterin 3'-triphosphate. 7,8-Dihydroneopterin 3'-triphosphate + H2O <=> 2,5-Diamino-6-(5'-triphosphoryl-3',4'-trihydroxy-2'-oxopentyl)-amino-4-oxopyrimidine (R04639, EC 3.5.4.16). Catalysed by GTP cyclohydrolase IA: folE.
5. 7,8-Dihydroneopterin 3'-triphosphate => Dihydroneopterin phosphate. 7,8-Dihydroneopterin 3'-triphosphate + H2O <=> Dihydroneopterin phosphate + Diphosphate (R04638, EC 3.6.1.67). Catalysed by dihydroneopterin triphosphate diphosphatase: I636_06980.
6. Dihydroneopterin phosphate => 7,8-Dihydroneopterin. Reaction R04621. No gene is listed for this step.
  Alternative to steps 5-6: 7,8-Dihydroneopterin 3'-triphosphate => 7,8-Dihydroneopterin. 7,8-Dihydroneopterin 3'-triphosphate + 3 H2O <=> 7,8-Dihydroneopterin + 3 Orthophosphate (R04620, EC 3.1.3.1). Catalysed by alkaline phosphatase: I636_13550; alkaline phosphatase D: I636_17210.
7. 7,8-Dihydroneopterin => 6-(Hydroxymethyl)-7,8-dihydropterin. 7,8-Dihydroneopterin <=> Glycolaldehyde + 6-(Hydroxymethyl)-7,8-dihydropterin (R03504, EC 4.1.2.25). Catalysed by 7,8-dihydroneopterin aldolase/epimerase/oxygenase: I636_03495.
8. 6-(Hydroxymethyl)-7,8-dihydropterin => 6-Hydroxymethyl-7,8-dihydropterin diphosphate. ATP + 6-(Hydroxymethyl)-7,8-dihydropterin <=> AMP + 6-Hydroxymethyl-7,8-dihydropterin diphosphate (R03503, EC 2.7.6.3). Catalysed by 2-amino-4-hydroxy-6-hydroxymethyldihydropteridine diphosphokinase: I636_03500, I636_17590.
9. From the product of step 7: 6-(Hydroxymethyl)-7,8-dihydropterin => Dihydropteroate. 6-(Hydroxymethyl)-7,8-dihydropterin + 4-Aminobenzoate <=> Dihydropteroate + H2O (R03066, EC 2.5.1.15). Catalysed by dihydropteroate synthase: I636_09520.
10. From the product of step 8: 6-Hydroxymethyl-7,8-dihydropterin diphosphate => Dihydropteroate. 6-Hydroxymethyl-7,8-dihydropterin diphosphate + 4-Aminobenzoate <=> Diphosphate + Dihydropteroate (R03067, EC 2.5.1.15). Catalysed by dihydropteroate synthase: I636_09520.
11. Dihydropteroate => Dihydrofolate. ATP + Dihydropteroate + L-Glutamate <=> ADP + Orthophosphate + Dihydrofolate (R02237, EC 6.3.2.12, 6.3.2.17). Catalysed by dihydrofolate synthase / folylpolyglutamate synthase: I636_12265.
12. Dihydrofolate <=> Tetrahydrofolate. Tetrahydrofolate + NAD+ <=> Dihydrofolate + NADH + H+ (R00936, EC 1.5.1.3). Catalysed by dihydrofolate reductase: I636_02965. Alternatively: Tetrahydrofolate + NADP+ <=> Dihydrofolate + NADPH + H+ (R00939, EC 1.5.1.3). Catalysed by dihydrofolate reductase: I636_02965.

[Siroheme biosynthesis, glutamyl-tRNA => siroheme (module M00846, complete in this genome)]
1. L-Glutamyl-tRNA(Glu) => (S)-4-Amino-5-oxopentanoate. L-Glutamyl-tRNA(Glu) + NADPH + H+ <=> (S)-4-Amino-5-oxopentanoate + tRNA(Glu) + NADP+ (R04109, EC 1.2.1.70). Catalysed by glutamyl-tRNA reductase: I636_07810.
2. (S)-4-Amino-5-oxopentanoate => 5-Aminolevulinate. 5-Aminolevulinate <=> (S)-4-Amino-5-oxopentanoate (R02272, EC 5.4.3.8). Catalysed by glutamate-1-semialdehyde 2,1-aminomutase: I636_02200.
3. 5-Aminolevulinate => Porphobilinogen. 2 5-Aminolevulinate <=> Porphobilinogen + 2 H2O (R00036, EC 4.2.1.24). Catalysed by porphobilinogen synthase: I636_02590.
4. Porphobilinogen => Hydroxymethylbilane. 4 Porphobilinogen + H2O <=> Hydroxymethylbilane + 4 Ammonia (R00084, EC 2.5.1.61). Catalysed by hydroxymethylbilane synthase: hemC (I636_00680).
5. Hydroxymethylbilane => Uroporphyrinogen III. Hydroxymethylbilane <=> Uroporphyrinogen III + H2O (R03165, EC 4.2.1.75). Catalysed by uroporphyrinogen-III synthase: I636_00675.
6. Uroporphyrinogen III => Precorrin 2. 2 S-Adenosyl-L-methionine + Uroporphyrinogen III <=> 2 S-Adenosyl-L-homocysteine + Precorrin 2 (R03194, EC 2.1.1.107). Catalysed by uroporphyrin-III C-methyltransferase / precorrin-2 dehydrogenase / sirohydrochlorin ferrochelatase: I636_03135; uroporphyrin-III C-methyltransferase: I636_03330; uroporphyrin-III C-methyltransferase: I636_00670.
7. Precorrin 2 => Sirohydrochlorin. Precorrin 2 + NAD+ <=> Sirohydrochlorin + NADH + H+ (R03947, EC 1.3.1.76). Catalysed by uroporphyrin-III C-methyltransferase / precorrin-2 dehydrogenase / sirohydrochlorin ferrochelatase: I636_03135.
8. Sirohydrochlorin => Siroheme. Siroheme + 2 H+ <=> Fe2+ + Sirohydrochlorin (R02864, EC 4.99.1.4). Catalysed by uroporphyrin-III C-methyltransferase / precorrin-2 dehydrogenase / sirohydrochlorin ferrochelatase: I636_03135.

[Pyridoxal phosphate biosynthesis, erythrose-4P => pyridoxal-P (module M00124, complete in this genome)]
1. D-Erythrose 4-phosphate <=> 4-Phospho-D-erythronate. D-Erythrose 4-phosphate + NAD+ + H2O <=> 4-Phospho-D-erythronate + NADH + H+ (R01825, EC 1.2.1.72). Catalysed by D-erythrose 4-phosphate dehydrogenase: I636_04060.
2. 4-Phospho-D-erythronate <=> 2-Oxo-3-hydroxy-4-phosphobutanoate. 4-Phospho-D-erythronate + NAD+ <=> 2-Oxo-3-hydroxy-4-phosphobutanoate + NADH + H+ (R04210, EC 1.1.1.290). Catalysed by erythronate-4-phosphate dehydrogenase: I636_12290.
3. 2-Oxo-3-hydroxy-4-phosphobutanoate <=> O-Phospho-4-hydroxy-L-threonine. O-Phospho-4-hydroxy-L-threonine + 2-Oxoglutarate <=> 2-Oxo-3-hydroxy-4-phosphobutanoate + L-Glutamate (R05085, EC 2.6.1.52). Catalysed by phosphoserine aminotransferase: I636_10705.
4. O-Phospho-4-hydroxy-L-threonine => 2-Amino-3-oxo-4-phosphonooxybutyrate. O-Phospho-4-hydroxy-L-threonine + NAD+ <=> 2-Amino-3-oxo-4-phosphonooxybutyrate + NADH + H+ (R05681, EC 1.1.1.262). Catalysed by 4-hydroxythreonine-4-phosphate dehydrogenase: I636_03680.
5. 2-Amino-3-oxo-4-phosphonooxybutyrate => 3-Amino-2-oxopropyl phosphate. 2-Amino-3-oxo-4-phosphonooxybutyrate <=> 3-Amino-2-oxopropyl phosphate + CO2 (R07406, EC 1.1.1.262). Catalysed by 4-hydroxythreonine-4-phosphate dehydrogenase: I636_03680.
6. 3-Amino-2-oxopropyl phosphate => Pyridoxine phosphate. 3-Amino-2-oxopropyl phosphate + 1-Deoxy-D-xylulose 5-phosphate <=> Pyridoxine phosphate + Orthophosphate + 2 H2O (R05838, EC 2.6.99.2). Catalysed by pyridoxine 5-phosphate synthase: I636_03725.
7. Pyridoxine phosphate => Pyridoxal phosphate. Pyridoxine phosphate + Oxygen <=> Hydrogen peroxide + Pyridoxal phosphate (R00278, EC 1.4.3.5). Catalysed by pyridoxamine 5'-phosphate oxidase: I636_08855, I636_13025.

[Pyrimidine ribonucleotide biosynthesis, UMP => UDP/UTP,CDP/CTP (module M00052, complete in this genome)]
1. UMP <=> UDP. ATP + UMP <=> ADP + UDP (R00158, EC 2.7.4.22). Catalysed by uridylate kinase: pyrH (I636_04835).
2. UDP <=> UTP. ATP + UDP <=> ADP + UTP (R00156, EC 2.7.4.6). Catalysed by nucleoside-diphosphate kinase: I636_13375.
3. UTP => CTP. ATP + UTP + Ammonia <=> ADP + Orthophosphate + CTP (R00571, EC 6.3.4.2). Catalysed by CTP synthase: pyrG (I636_04580). Alternatively: ATP + UTP + L-Glutamine + H2O <=> ADP + Orthophosphate + CTP + L-Glutamate (R00573, EC 6.3.4.2). Catalysed by CTP synthase: pyrG.
4. CTP <=> CDP. ATP + CDP <=> ADP + CTP (R00570, EC 2.7.4.6). Catalysed by nucleoside-diphosphate kinase: I636_13375.

[NAD biosynthesis, aspartate => quinolinate => NAD (module M00115, complete in this genome)]
1. L-Aspartate => Iminoaspartate. L-Aspartate + Oxygen <=> Iminoaspartate + Hydrogen peroxide (R00481, EC 1.4.3.16). Catalysed by L-aspartate oxidase: I636_13075.
2. Iminoaspartate => Quinolinate. Quinolinate + 2 H2O + Orthophosphate <=> Iminoaspartate + Glycerone phosphate (R04292, EC 2.5.1.72). Catalysed by quinolinate synthase: I636_07040.
3. Quinolinate => Nicotinate D-ribonucleotide. Nicotinate D-ribonucleotide + Diphosphate + CO2 <=> Quinolinate + 5-Phospho-alpha-D-ribose 1-diphosphate (R03348, EC 2.4.2.19). Catalysed by nicotinate-nucleotide pyrophosphorylase (carboxylating): I636_14430.
4. Nicotinate D-ribonucleotide => Deamino-NAD+. ATP + Nicotinate D-ribonucleotide <=> Diphosphate + Deamino-NAD+ (R03005, EC 2.7.7.18). Catalysed by nicotinate-nucleotide adenylyltransferase: I636_09455.
5. Deamino-NAD+ => NAD+. ATP + Deamino-NAD+ + Ammonia <=> AMP + Diphosphate + NAD+ (R00189, EC 6.3.1.5). Catalysed by NAD+ synthase: nadE (I636_13110).

[Coenzyme A biosynthesis, pantothenate => CoA (module M00120, complete in this genome)]
1. Pantothenate => D-4'-Phosphopantothenate. ATP + Pantothenate <=> ADP + D-4'-Phosphopantothenate (R03018, EC 2.7.1.33). Catalysed by type III pantothenate kinase: I636_16785.
2. D-4'-Phosphopantothenate => (R)-4'-Phosphopantothenoyl-L-cysteine. CTP + D-4'-Phosphopantothenate + L-Cysteine <=> CMP + Diphosphate + (R)-4'-Phosphopantothenoyl-L-cysteine (R04231, EC 6.3.2.5). Catalysed by phosphopantothenoylcysteine decarboxylase / phosphopantothenate---cysteine ligase: I636_00225.
3. (R)-4'-Phosphopantothenoyl-L-cysteine => Pantetheine 4'-phosphate. (R)-4'-Phosphopantothenoyl-L-cysteine <=> Pantetheine 4'-phosphate + CO2 (R03269, EC 4.1.1.36). Catalysed by phosphopantothenoylcysteine decarboxylase / phosphopantothenate---cysteine ligase: I636_00225.
4. Pantetheine 4'-phosphate => Dephospho-CoA. ATP + Pantetheine 4'-phosphate <=> Diphosphate + Dephospho-CoA (R03035, EC 2.7.7.3). Catalysed by pantetheine-phosphate adenylyltransferase: coaD (I636_00275).
5. Dephospho-CoA => CoA. ATP + Dephospho-CoA <=> ADP + CoA (R00130, EC 2.7.1.24). Catalysed by dephospho-CoA kinase: coaE (I636_14450).

[Biotin biosynthesis, pimeloyl-ACP/CoA => biotin (module M00123, complete in this genome)]
1. Pimeloyl-[acyl-carrier protein] => 8-Amino-7-oxononanoate. Pimeloyl-[acyl-carrier protein] + L-Alanine <=> 8-Amino-7-oxononanoate + Acyl-carrier protein + CO2 (R10124, EC 2.3.1.47). Catalysed by 8-amino-7-oxononanoate synthase: I636_07250.
2. New starting compound: Pimeloyl-CoA => 8-Amino-7-oxononanoate. Pimeloyl-CoA + L-Alanine <=> 8-Amino-7-oxononanoate + CoA + CO2 (R03210, EC 2.3.1.47). Catalysed by 8-amino-7-oxononanoate synthase: I636_07250.
3. 8-Amino-7-oxononanoate => 7,8-Diaminononanoate. S-Adenosyl-L-methionine + 8-Amino-7-oxononanoate <=> S-Adenosyl-4-methylthio-2-oxobutanoate + 7,8-Diaminononanoate (R03231, EC 2.6.1.62). Catalysed by adenosylmethionine---8-amino-7-oxononanoate aminotransferase: I636_07240.
4. 7,8-Diaminononanoate => Dethiobiotin. ATP + 7,8-Diaminononanoate + CO2 <=> ADP + Orthophosphate + Dethiobiotin (R03182, EC 6.3.3.3). Catalysed by dethiobiotin synthetase: I636_07260.
5. Dethiobiotin => Biotin. Dethiobiotin + Sulfur donor + 2 S-Adenosyl-L-methionine + 2 e- + 2 H+ <=> Biotin + 2 L-Methionine + 2 5'-Deoxyadenosine (R01078, EC 2.8.1.6). Catalysed by biotin synthase: I636_07245.

[Molybdenum cofactor biosynthesis, GTP => molybdenum cofactor (module M00880, complete in this genome)]
1. GTP => (8S)-3',8-Cyclo-7,8-dihydroguanosine 5'-triphosphate. GTP + S-Adenosyl-L-methionine + Reduced acceptor <=> (8S)-3',8-Cyclo-7,8-dihydroguanosine 5'-triphosphate + 5'-Deoxyadenosine + L-Methionine + Acceptor (R09394, EC 4.1.99.22). Catalysed by GTP 3',8-cyclase: moaA (I636_07305).
2. (8S)-3',8-Cyclo-7,8-dihydroguanosine 5'-triphosphate => Precursor Z. (8S)-3',8-Cyclo-7,8-dihydroguanosine 5'-triphosphate + H2O <=> Precursor Z + Diphosphate (R11372, EC 4.6.1.17). Catalysed by cyclic pyranopterin monophosphate synthase: I636_11395.
3. Precursor Z => Molybdopterin. Precursor Z + 2 Thiocarboxy-[sulfur-carrier protein] <=> Molybdopterin + 2 Sulfur-carrier protein (R09395, EC 2.8.1.12). Catalysed by molybdopterin synthase catalytic subunit: I636_11385.
4. Molybdopterin => Adenylated molybdopterin. ATP + Molybdopterin <=> Diphosphate + Adenylated molybdopterin (R09726, EC 2.7.7.75). Catalysed by molybdopterin adenylyltransferase: I636_11400.
5. Adenylated molybdopterin => Molybdoenzyme molybdenum cofactor. Adenylated molybdopterin + Molybdate <=> Molybdoenzyme molybdenum cofactor + AMP + H2O (R09735, EC 2.10.1.1). Catalysed by molybdopterin molybdotransferase: I636_10885.

[Adenine ribonucleotide biosynthesis, IMP => ADP,ATP (module M00049, complete in this genome)]
1. IMP => N6-(1,2-Dicarboxyethyl)-AMP. GTP + IMP + L-Aspartate <=> GDP + Orthophosphate + N6-(1,2-Dicarboxyethyl)-AMP (R01135, EC 6.3.4.4). Catalysed by adenylosuccinate synthase: I636_02685.
2. N6-(1,2-Dicarboxyethyl)-AMP => AMP. N6-(1,2-Dicarboxyethyl)-AMP <=> Fumarate + AMP (R01083, EC 4.3.2.2). Catalysed by adenylosuccinate lyase: I636_09310.
3. AMP => ADP. ATP + AMP <=> 2 ADP (R00127, EC 2.7.4.3). Catalysed by adenylate kinase: I636_12755.
4. ADP => ATP. ATP + NDP <=> ADP + Nucleoside triphosphate (R00331, EC 2.7.4.6). Catalysed by nucleoside-diphosphate kinase: I636_13375.

[Lipoic acid biosynthesis, plants and bacteria, octanoyl-ACP => dihydrolipoyl-E2/H (module M00881, complete in this genome)]
1. Octanoyl-[acp] => [Lipoyl-carrier protein E2]-N6-octanoyl-L-lysine. Octanoyl-[acp] + Lipoyl-carrier protein E2 <=> [Lipoyl-carrier protein E2]-N6-octanoyl-L-lysine + Acyl-carrier protein (R12427, EC 2.3.1.181). Catalysed by lipoyl(octanoyl) transferase: I636_09415.
2. [Lipoyl-carrier protein E2]-N6-octanoyl-L-lysine => Enzyme N6-(dihydrolipoyl)lysine. [Lipoyl-carrier protein E2]-N6-octanoyl-L-lysine + [Fe-S] cluster scaffold protein carrying a [4Fe-4S]2+ cluster + 2 S-Adenosyl-L-methionine + 2 Reduced [2Fe-2S] ferredoxin + 8 H+ <=> Enzyme N6-(dihydrolipoyl)lysine + [Fe-S] cluster scaffold protein + 2 Hydrogen sulfide + 4 Fe2+ + 2 L-Methionine + 2 5'-Deoxyadenosine + 2 Oxidized [2Fe-2S] ferredoxin (R12423, EC 2.8.1.8). Catalysed by lipoyl synthase: I636_09410.
3. From the substrate of step 1: Octanoyl-[acp] => [Glycine cleavage system H]-N6-octanoyl-L-lysine. Octanoyl-[acp] + Glycine cleavage system H <=> [Glycine cleavage system H]-N6-octanoyl-L-lysine + Acyl-carrier protein (R12428, EC 2.3.1.181). Catalysed by lipoyl(octanoyl) transferase: I636_09415.
4. [Glycine cleavage system H]-N6-octanoyl-L-lysine => Dihydrolipoylprotein. [Glycine cleavage system H]-N6-octanoyl-L-lysine + [Fe-S] cluster scaffold protein carrying a [4Fe-4S]2+ cluster + 2 S-Adenosyl-L-methionine + 2 Reduced [2Fe-2S] ferredoxin + 8 H+ <=> Dihydrolipoylprotein + [Fe-S] cluster scaffold protein + 2 Hydrogen sulfide + 4 Fe2+ + 2 L-Methionine + 2 5'-Deoxyadenosine + 2 Oxidized [2Fe-2S] ferredoxin (R12424, EC 2.8.1.8). Catalysed by lipoyl synthase: I636_09410.

[Glutathione biosynthesis, glutamate => glutathione (module M00118, complete in this genome)]
1. L-Glutamate => gamma-L-Glutamyl-L-cysteine. ATP + L-Glutamate + L-Cysteine <=> ADP + Orthophosphate + gamma-L-Glutamyl-L-cysteine (R00894, EC 6.3.2.2). Catalysed by glutamate---cysteine ligase: I636_06395.
2. gamma-L-Glutamyl-L-cysteine => Glutathione. ATP + gamma-L-Glutamyl-L-cysteine + Glycine <=> ADP + Orthophosphate + Glutathione (R00497, EC 6.3.2.3). Catalysed by glutathione synthase: I636_14680.

[Heme biosynthesis, plants and bacteria, glutamate => heme (module M00121, partly present)]
1. L-Glutamate => L-Glutamyl-tRNA(Glu). tRNA(Glu) + L-Glutamate + ATP <=> L-Glutamyl-tRNA(Glu) + Diphosphate + AMP (R05578, EC 6.1.1.17). Catalysed by glutamyl-tRNA synthetase: I636_07320.
2. L-Glutamyl-tRNA(Glu) => (S)-4-Amino-5-oxopentanoate. Reaction R04109 (I636_07810), as in step 1 of module M00846.
3. (S)-4-Amino-5-oxopentanoate => 5-Aminolevulinate. Reaction R02272 (I636_02200), as in step 2 of module M00846.
4. 5-Aminolevulinate => Porphobilinogen. Reaction R00036 (I636_02590), as in step 3 of module M00846.
5. Porphobilinogen => Hydroxymethylbilane. Reaction R00084 (hemC), as in step 4 of module M00846.
6. Hydroxymethylbilane => Uroporphyrinogen III. Reaction R03165 (I636_00675), as in step 5 of module M00846.
7. Uroporphyrinogen III => Coproporphyrinogen III. Uroporphyrinogen III <=> Coproporphyrinogen III + 4 CO2 (R03197, EC 4.1.1.37). Catalysed by uroporphyrinogen decarboxylase: hemE (I636_17970).
8. Coproporphyrinogen III => Protoporphyrinogen IX. Coproporphyrinogen III + Oxygen <=> Protoporphyrinogen IX + 2 CO2 + 2 H2O (R03220, EC 1.3.3.3). Catalysed by coproporphyrinogen III oxidase: I636_00130. Alternatively: Coproporphyrinogen III + 2 S-Adenosyl-L-methionine <=> Protoporphyrinogen IX + 2 CO2 + 2 L-Methionine + 2 5'-Deoxyadenosine (R06895, EC 1.3.98.3). Catalysed by oxygen-independent coproporphyrinogen III oxidase: I636_11365.
9. Protoporphyrinogen IX => Protoporphyrin. Protoporphyrinogen IX + 3 Acceptor <=> Protoporphyrin + 3 Reduced acceptor (R12605, EC 1.3.99.-). Catalysed by protoporphyrinogen IX oxidase: I636_15200, I636_16005.
10. Protoporphyrin => Heme. Reaction R00310. No gene is listed for this step.

[Pimeloyl-ACP biosynthesis, BioC-BioH pathway, malonyl-ACP => pimeloyl-ACP (module M00572, partly present)]
1. Malonyl-[acyl-carrier protein] => Malonyl-[acp] methyl ester. S-Adenosyl-L-methionine + Malonyl-[acyl-carrier protein] <=> S-Adenosyl-L-homocysteine + Malonyl-[acp] methyl ester (R09543, EC 2.1.1.197). Catalysed by malonyl-CoA O-methyltransferase: I636_07255.
